filtered-Reactions.tbl (DriesClose/Validation-PaRMMoSaHN): dTDP-L-daunosamine biosynthesis
Organism: an organism or community that the file does not name
3 reactions and 2 genes.

- Glucose-1-phosphate + TTP ⇌ PPi + dTDPglucose in the cytosol. dTTP:alpha-D-glucose-1-phosphate thymidylyltransferase (EC 2.7.7.24), encoded by KDHFCO_01090.
- dTDPglucose → H2O + dTDP-4-oxo-6-deoxy-D-glucose in the cytosol. dTDPglucose 4,6-hydro-lyase (EC 4.2.1.46), encoded by KDHFCO_01105.
- dTDP-4-oxo-6-deoxy-D-glucose ⇌ dTDP-4-oxo-L-rhamnose in the cytosol. dTDP-4-dehydro-6-deoxy-D-glucose 3,5-epimerase (EC 5.1.3.13), no gene assigned.